ecoli_k12_genome (kshitijtandon/fisabio-gapseq-workshop): chitin derivatives degradation
Organism: an organism or community that the file does not name
7 reactions and 5 genes.

1. ATP:N-acetyl-D-glucosamine 6-phosphotransferase (rxn00892_c0), EC 2.7.1.59
   N-Acetyl-D-glucosamine + ATP → H+ + ADP + N-Acetyl-D-glucosamine 6-phosphate  (cytosol)
   Genes: NP_414928.2 or NP_415637.1

2. N-Acetyl-D-glucosamine-6-phosphate amidohydrolase (rxn01484_c0), EC 3.5.1.25, 3.5.1.80
   H2O + N-Acetyl-D-glucosamine 6-phosphate → Acetate + D-Glucosamine phosphate  (cytosol)
   Genes: NP_415203.1

3. N-Acetyl-D-galactosamine 6-phosphate amidohydrolase (rxn03504_c0), EC 3.5.1.25, 3.5.1.80
   H2O + N-Acetyl-D-galactosamine 6-phosphate ⇌ Acetate + D-Galactosamine 6-phosphate  (cytosol)
   Genes: NP_415203.1

4. D-glucosamine-6-phosphate aminohydrolase (ketol isomerizing) (rxn00552_c0), EC 3.5.99.6, 5.3.1.10
   H2O + D-Glucosamine phosphate → NH3 + D-fructose-6-phosphate  (cytosol)
   Genes: NP_415204.1

5. D-glucosamine-6-phosphate aminohydrolase (ketol isomerizing) (rxn15061_c0), EC 3.5.99.6, 5.3.1.10
   H2O + D-Glucosamine phosphate → NH3 + 6-O-phosphonato-beta-D-fructofuranose  (cytosol)
   Genes: NP_415204.1

6. ATP:D-glucosamine 6-phosphotransferase (rxn01439_c0), EC 2.7.1.8
   ATP + GLUM → H+ + ADP + D-Glucosamine phosphate  (cytosol)
   Genes: NP_416889.1

7. ATP:N-acetyl-D-glucosamine 6-phosphotransferase (rxn15155_c0), EC 2.7.1.59
   ATP + N-Acetyl-beta-D-glucosamine → H+ + ADP + N-Acetyl-D-glucosamine 6-phosphate  (cytosol)
   Genes: NP_414928.2 or NP_415637.1